Cardiolipin Biosynthesis CL(18:4(6Z,9Z,12Z,15Z)/18:0/20:3(11Z,14Z,17Z)/18:0) (SMP0660133)

Organism: Rattus norvegicus
Category: Metabolite Pathway / Metabolic
Propagated by homology from SMP0219549

Summary
Cardiolipin (CL) is an important component of the inner mitochondrial membrane where it constitutes about 20% of the total lipid composition. It is essential for the optimal function of numerous enzymes that are involved in mitochondrial energy metabolism (Wikipedia). Cardiolipin biosynthesis occurs mainly in the mitochondria, but there also exists an alternative synthesis route for CDP-diacylglycerol that takes place in the endoplasmic reticulum. This second route may supplement this pathway. All membrane-localized enzymes are coloured dark green in the image. First, dihydroxyacetone phosphate (or glycerone phosphate) from glycolysis is used by the cytosolic enzyme glycerol-3-phosphate dehydrogenase [NAD(+)] to synthesize sn-glycerol 3-phosphate. Second, the mitochondrial outer membrane enzyme glycerol-3-phosphate acyltransferase esterifies an acyl-group to the sn-1 position of sn-glycerol 3-phosphate to form 1-acyl-sn-glycerol 3-phosphate (lysophosphatidic acid or LPA). Third, the enzyme 1-acyl-sn-glycerol-3-phosphate acyltransferase converts LPA into phosphatidic acid (PA or 1,2-diacyl-sn-glycerol 3-phosphate) by esterifying an acyl-group to the sn-2 position of the glycerol backbone. PA is then transferred to the inner mitochondrial membrane to continue cardiolipin synthesis. Fourth, magnesium-dependent phosphatidate cytidylyltransferase catalyzes the conversion of PA into CDP-diacylglycerol. Fifth, CDP-diacylglycerol--glycerol-3-phosphate 3-phosphatidyltransferase synthesizes phosphatidylglycerophosphate (PGP). Sixth, phosphatidylglycerophosphatase and protein-tyrosine phosphatase dephosphorylates PGP to form phosphatidylglycerol (PG). Last, cardiolipin synthase catalyzes the synthesis of cardiolipin by transferring a phosphatidyl group from a second CDP-diacylglycerol to PG. It requires a divalent metal cation cofactor.

References
PMID 15057822, PMID 22673903, PMID 15489334, PMID 15632090